L-ornithine biosynthesis I in an organism or community that the file does not name
Subsystem of Core_model_1_0_0_alpha (Toepfer-Lab/C3-C4_spectrum), a genome-scale metabolic model of an organism or community that the file does not name. It holds 3 reactions.

1. ACETYLGLUTKIN-RXN:Acetylglutamate kinase, EC 2.7.2.8
   ACETYL-GLU + ATP => N-ACETYL-GLUTAMYL-P + ADP  (plastid)

2. N-ACETYLGLUTPREDUCT-RXN:N-acetyl-γ-glutamyl-phosphate reductase, EC 1.2.1.38
   H+ + N-ACETYL-GLUTAMYL-P + NADPH => NADP + Pi + N-acetyl-L-glutamate 5-semialdehyde  (plastid)

3. ACETYLORNTRANSAM-RXN:Acetylornithine aminotransferase, EC 2.6.1.11
   L-Glutamate + N-acetyl-L-glutamate 5-semialdehyde => N-ALPHA-ACETYLORNITHINE + 2-KETOGLUTARATE  (plastid)